Pathway: Peroxisome - Bacteroides fragilis BOB25
KEGG pathway bfb04146
Organism: Bacteroides fragilis BOB25 (Prokaryotes > Bacteria > Bacteroidota > Bacteroides)
The steps and any description are KEGG's general ones. This genome's genes are matched to them by orthology.
Class: Cellular Processes > Transport and catabolism

[Genes]
VU15_01165: long-chain fatty acid--CoA ligase [K01897; EC 6.2.1.3]
VU15_07755: long-chain fatty acid--CoA ligase [K01897; EC 6.2.1.3]
VU15_09295: long-chain fatty acid--CoA ligase [K01897; EC 6.2.1.3]
VU15_17235: long-chain fatty acid--CoA ligase [K01897; EC 6.2.1.3]
VU15_06235: NADH pyrophosphatase [K03426; EC 3.6.1.22]
VU15_16815: isocitrate dehydrogenase [K00031; EC 1.1.1.42]
VU15_05380: catalase [K03781; EC 1.11.1.6]
VU15_11000: superoxide dismutase [K04564; EC 1.15.1.1]
